modelSCE_Insulin (edkerk/pcSecYeastSpecies): Transport (part 19 of 50)
Organism: Saccharomyces cerevisiae S288C
9744 reactions and 290 genes.
The model file names no subsystems; reactions are grouped by the subsystem or pathway that their identifiers have in BiGG, VMH, KEGG or MetaCyc, so a group may be only a fragment of its pathway.

reaction | equation | compartment | EC | gene rule | PMID
r_1039_1_complex_formation | 2 YCR083W_folding [mitochondrion] + 2 YHR106W_folding [mitochondrion] -> r_1039_1_complex [cytoplasm] | several | - | - | -
r_1039_2_complex_formation | 2 YPL091W_folding [cytoplasm] + 2 YCR083W_folding [mitochondrion] -> r_1039_2_complex [cytoplasm] | several | - | - | -
YCR098C_Post_translation_PSTA_sec_BIP_NEFS_complex | 13 H2O [cytoplasm] + 13 ATP [cytoplasm] + YCR098C_translocate_3 [cytoplasm] -> 13 H+ [cytoplasm] + 13 phosphate [cytoplasm] + 13 ADP [cytoplasm] + YCR098C [endoplasmic reticulum] | several | - | - | -
YCR098C_ERADL_sec_Sbh1p_Sss1p_Ssh1p_Cdc48p_Ubx2p_Ufd1p_Npl4p_complex: YCR098C_M9_Survaliancecplx formation of misfoled protein_Yos9p_Hrd1p_Hrd3p | 8 Ubiquitin_for_Transfer [cytoplasm] + YCR098C_M9_misf_G5 [endoplasmic reticulum] -> 8 Ubiquitin [cytoplasm] + YCR098C_M9_misf_G6 [cytoplasm] | several | - | - | -
YCR098C_ERAD7A_sec_Dsk2p_Rad23p_Png1p_Uba1p_complex: YCR098C M9 ERAD sec Dsk2p Rad23p Png1p Uba1p complex | YCR098C_M9_misf_G6 [cytoplasm] -> 2 N-acetyl-alpha-D-glucosamine 1-phosphate [cytoplasm] + 7 D-mannose [endoplasmic reticulum] + YCR098C_misfolding [cytoplasm] | several | - | - | -
YCR098C_COPII_ERGL_sec_Sec13p_Sec31p_Sec16p_Sed4p_Sec5p_Sec17p_complex: YCR098C_M8_COPII_common_ERGLA_Sec12p_Sar1p_Sec23p_Sec24p_Erv29p COPII formation | YCR098C_M8_COP_coated [endoplasmic reticulum] -> YCR098C_M8_COP_coated [cytoplasm] | several | - | - | -
YCR098C_COPII_ERGL_sec_Ypt1p_Uso1p_bug1p_Bet3p_Bet5p_Trs20p_Trs23p_Trs31p_Trs33p_complex: YCR098C_M8_COPII_common_ERGLA_Ypt1p_Uso1p_bug1p_Bet3p_Bet5p_Trs20p_Trs23p_Trs31p_Trs33p COPII fusion | H2O [cytoplasm] + GTP [cytoplasm] + YCR098C_M8_COP_coated [cytoplasm] -> H+ [cytoplasm] + phosphate [cytoplasm] + GDP [cytoplasm] + YCR098C_M8 [Golgi] | several | - | - | -
YCR098C_LDSV_sec_Arf1p_Sec3p_Sec5p_Sec6p_Sec8p_Sec10p_Sec15p_Exo70p_Exo84p_Sec4p_Chc1p_Clc1p_complex: YCR098C M8 GNG G4 mature LDSV Arf1p Sec3p Sec5p Sec6p Sec8p Sec10p Sec15p Exo70p Exo84p Sec4p Chc1p Clc1p | H2O [cytoplasm] + GTP [cytoplasm] + YCR098C_M8_GNG_G4_mature [Golgi] -> H+ [cytoplasm] + phosphate [cytoplasm] + GDP [cytoplasm] + YCR098C_folding [cell envelope] | several | - | - | -
r_1169_fwd_complex_formation | YCR098C_folding [cell envelope] -> r_1169_fwd_complex [cytoplasm] | several | - | - | -
r_1169_rvs_complex_formation | YCR098C_folding [cell envelope] -> r_1169_rvs_complex [cytoplasm] | several | - | - | -
r_1170_fwd_complex_formation | YCR098C_folding [cell envelope] -> r_1170_fwd_complex [cytoplasm] | several | - | - | -
r_1170_rvs_complex_formation | YCR098C_folding [cell envelope] -> r_1170_rvs_complex [cytoplasm] | several | - | - | -
r_3606_fwd_complex_formation | YCR098C_folding [cell envelope] -> r_3606_fwd_complex [cytoplasm] | several | - | - | -
r_3606_rvs_complex_formation | YCR098C_folding [cell envelope] -> r_3606_rvs_complex [cytoplasm] | several | - | - | -
r_3607_fwd_complex_formation | YCR098C_folding [cell envelope] -> r_3607_fwd_complex [cytoplasm] | several | - | - | -
r_3607_rvs_complex_formation | YCR098C_folding [cell envelope] -> r_3607_rvs_complex [cytoplasm] | several | - | - | -
YDL004W_importing_m: Importing YDL004W into m | YDL004W_peptide [cytoplasm] -> YDL004W_peptide [mitochondrion] | several | - | - | -
YDL004W_subunit_export_m: export YDL004W subunit from m | YDL004W_subunit [mitochondrion] -> YDL004W_subunit [cytoplasm] | several | - | - | -
YDL015C_Post_translation_PSTA_sec_BIP_NEFS_complex | 8 H2O [cytoplasm] + 8 ATP [cytoplasm] + YDL015C_translocate_3 [cytoplasm] -> 8 H+ [cytoplasm] + 8 phosphate [cytoplasm] + 8 ADP [cytoplasm] + YDL015C [endoplasmic reticulum] | several | - | - | -
YDL015C_ERADM_sec_Sbh1p_Sss1p_Ssh1p_Cdc48p_Ubx2p_Ufd1p_Npl4p_complex | 8 Ubiquitin_for_Transfer [cytoplasm] + YDL015C_misf_G5 [endoplasmic reticulum] -> 8 Ubiquitin [cytoplasm] + YDL015C_misf_G6 [cytoplasm] | several | - | - | -
YDL015C_COPII_ERGL_sec_Sec13p_Sec31p_Sec16p_Sed4p_Sec5p_Sec17p_complex: YDL015C_COPII_common_ERGLA_Sec12p_Sar1p_Sec23p_Sec24p_Erv29p COPII formation | YDL015C_COP_coated [endoplasmic reticulum] -> YDL015C_COP_coated [cytoplasm] | several | - | - | -
YDL015C_COPII_ERGL_sec_Ypt1p_Uso1p_bug1p_Bet3p_Bet5p_Trs20p_Trs23p_Trs31p_Trs33p_complex: YDL015C_COPII_common_ERGLA_Ypt1p_Uso1p_bug1p_Bet3p_Bet5p_Trs20p_Trs23p_Trs31p_Trs33p COPII fusion | H2O [cytoplasm] + GTP [cytoplasm] + YDL015C_COP_coated [cytoplasm] -> H+ [cytoplasm] + phosphate [cytoplasm] + GDP [cytoplasm] + YDL015C [Golgi] | several | - | - | -
YDL015C_GLER_COPI_formation_sec_Arf1p_Gea1p_Gea2p_Rer1p_Erd2p_Cop1p_Sec26p_Sec27p_Sec21p_Ret2p_Sec28p_Ret3p_complex: YDL015C mature GLER COPI formation Arf1p Gea1p Gea2p Rer1p Erd2p Cop1p Sec26p Sec27p Sec21p Ret2p Sec28p Ret3p | 2 H2O [cytoplasm] + 2 GTP [cytoplasm] + YDL015C_mature [Golgi] -> 2 H+ [cytoplasm] + 2 phosphate [cytoplasm] + 2 GDP [cytoplasm] + YDL015C_mature_COPI_G1 [cytoplasm] | several | - | - | -
YDL015C_GLER_COPI_uncoating_and_fission_sec_Rer1p_Ret2p_Cop1p_Sec27p_Sec21p_Bet1p_complex: YDL015C mature GLER COPI uncoating and fission Rer1p Ret2p Cop1p Sec27p Sec21p Bet1p | YDL015C_mature_COPI_G1 [cytoplasm] -> YDL015C_mature [endoplasmic reticulum] | several | - | - | -
YDL015C_GLER3_Final_demand: YDL015C_mature_GLER3_final demand | YDL015C_mature [endoplasmic reticulum] -> YDL015C_folding [endoplasmic reticulum membrane] | several | - | - | -
r_2175_complex_formation | YDL015C_folding [endoplasmic reticulum membrane] -> r_2175_complex [cytoplasm] | several | - | - | -
r_2176_complex_formation | YDL015C_folding [endoplasmic reticulum membrane] -> r_2176_complex [cytoplasm] | several | - | - | -
r_2177_complex_formation | YDL015C_folding [endoplasmic reticulum membrane] -> r_2177_complex [cytoplasm] | several | - | - | -
r_2178_complex_formation | YDL015C_folding [endoplasmic reticulum membrane] -> r_2178_complex [cytoplasm] | several | - | - | -
r_2179_complex_formation | YDL015C_folding [endoplasmic reticulum membrane] -> r_2179_complex [cytoplasm] | several | - | - | -
r_2180_complex_formation | YDL015C_folding [endoplasmic reticulum membrane] -> r_2180_complex [cytoplasm] | several | - | - | -
r_2181_complex_formation | YDL015C_folding [endoplasmic reticulum membrane] -> r_2181_complex [cytoplasm] | several | - | - | -
YDL024C_co_translation_TC_sec_SPC_complex: YDL024C Signal peptidase | H2O [cytoplasm] + YDL024C_translocate_3 [cytoplasm] -> YDL024C [endoplasmic reticulum] + YDL024C_sp [endoplasmic reticulum] | several | - | - | -
YDL024C_export_sp_to_c: YDL024C_export sp to cytosol | YDL024C_sp [endoplasmic reticulum] -> YDL024C_sp [cytoplasm] | several | - | - | -
YDL024C_ERADL_sec_Sbh1p_Sss1p_Ssh1p_Cdc48p_Ubx2p_Ufd1p_Npl4p_complex: YDL024C_M9_Survaliancecplx formation of misfoled protein_Yos9p_Hrd1p_Hrd3p | 8 Ubiquitin_for_Transfer [cytoplasm] + YDL024C_M9_misf_G5 [endoplasmic reticulum] -> 8 Ubiquitin [cytoplasm] + YDL024C_M9_misf_G6 [cytoplasm] | several | - | - | -
YDL024C_ERAD7A_sec_Dsk2p_Rad23p_Png1p_Uba1p_complex: YDL024C M9 ERAD sec Dsk2p Rad23p Png1p Uba1p complex | YDL024C_M9_misf_G6 [cytoplasm] -> 22 N-acetyl-alpha-D-glucosamine 1-phosphate [cytoplasm] + 77 D-mannose [endoplasmic reticulum] + YDL024C_misfolding [cytoplasm] | several | - | - | -
YDL024C_COPII_ERGL_sec_Sec13p_Sec31p_Sec16p_Sed4p_Sec5p_Sec17p_complex: YDL024C_M8_COPII_common_ERGLA_Sec12p_Sar1p_Sec23p_Sec24p_Erv29p COPII formation | YDL024C_M8_COP_coated [endoplasmic reticulum] -> YDL024C_M8_COP_coated [cytoplasm] | several | - | - | -
YDL024C_COPII_ERGL_sec_Ypt1p_Uso1p_bug1p_Bet3p_Bet5p_Trs20p_Trs23p_Trs31p_Trs33p_complex: YDL024C_M8_COPII_common_ERGLA_Ypt1p_Uso1p_bug1p_Bet3p_Bet5p_Trs20p_Trs23p_Trs31p_Trs33p COPII fusion | H2O [cytoplasm] + GTP [cytoplasm] + YDL024C_M8_COP_coated [cytoplasm] -> H+ [cytoplasm] + phosphate [cytoplasm] + GDP [cytoplasm] + YDL024C_M8 [Golgi] | several | - | - | -
YDL024C_CPYI_sec_Gga1p_Gga2p_Arf1p_Apl4p_Apl2p_Apm1p_Aps1p_Chc1p_Clc1p_Pep12p_Vps45p_Vps5p_Swa2p_complex: YDL024C M8 GNG G4 mature CPYI Gga1p Gga2p Arf1p Apl4p Apl2p Apm1p Aps1p Chc1p Clc1p Pep12p Vps45p Vps5p Swa2p | 4 H2O [cytoplasm] + 4 GTP [cytoplasm] + YDL024C_M8_GNG_G4_mature [Golgi] -> 4 H+ [cytoplasm] + 4 phosphate [cytoplasm] + 4 GDP [cytoplasm] + YDL024C_M8_GNG_G4_mature_CPY_G1 [vacuole] | several | - | - | -
YDL024C_CPYII_sec_Vps4p_Vps27p_Apl6p_Aps3p_Apm3p_Apl5p_Vam3p_complex: YDL024C M8 GNG G4 mature CPYII Vps4p Vps27p Apl6p Aps3p Apm3p Apl5p Vam3p | H2O [cytoplasm] + ATP [cytoplasm] + YDL024C_M8_GNG_G4_mature_CPY_G1 [vacuole] -> H+ [cytoplasm] + phosphate [cytoplasm] + ADP [cytoplasm] + YDL024C_folding [vacuole] | several | - | - | -
r_2064_complex_formation | YDL024C_folding [vacuole] -> r_2064_complex [cytoplasm] | several | - | - | -
r_4216_fwd_complex_formation | YDL024C_folding [vacuole] -> r_4216_fwd_complex [cytoplasm] | several | - | - | -
r_4216_rvs_complex_formation | YDL024C_folding [vacuole] -> r_4216_rvs_complex [cytoplasm] | several | - | - | -
YDL042C_importing_n: Importing YDL042C into n | YDL042C_peptide [cytoplasm] -> YDL042C_peptide [nucleus] | several | - | - | -
YDL042C_subunit_export_n: export YDL042C subunit from n | YDL042C_subunit [nucleus] -> YDL042C_subunit [cytoplasm] | several | - | - | -
YDL052C_co_translation_TC_sec_SPC_complex: YDL052C Signal peptidase | H2O [cytoplasm] + YDL052C_translocate_3 [cytoplasm] -> YDL052C [endoplasmic reticulum] + YDL052C_sp [endoplasmic reticulum] | several | - | - | -
YDL052C_export_sp_to_c: YDL052C_export sp to cytosol | YDL052C_sp [endoplasmic reticulum] -> YDL052C_sp [cytoplasm] | several | - | - | -
YDL052C_ERADM_sec_Sbh1p_Sss1p_Ssh1p_Cdc48p_Ubx2p_Ufd1p_Npl4p_complex | 8 Ubiquitin_for_Transfer [cytoplasm] + YDL052C_misf_G5 [endoplasmic reticulum] -> 8 Ubiquitin [cytoplasm] + YDL052C_misf_G6 [cytoplasm] | several | - | - | -
YDL052C_COPII_ERGL_sec_Sec13p_Sec31p_Sec16p_Sed4p_Sec5p_Sec17p_complex: YDL052C_COPII_common_ERGLA_Sec12p_Sar1p_Sec23p_Sec24p_Erv29p COPII formation | YDL052C_COP_coated [endoplasmic reticulum] -> YDL052C_COP_coated [cytoplasm] | several | - | - | -
YDL052C_COPII_ERGL_sec_Ypt1p_Uso1p_bug1p_Bet3p_Bet5p_Trs20p_Trs23p_Trs31p_Trs33p_complex: YDL052C_COPII_common_ERGLA_Ypt1p_Uso1p_bug1p_Bet3p_Bet5p_Trs20p_Trs23p_Trs31p_Trs33p COPII fusion | H2O [cytoplasm] + GTP [cytoplasm] + YDL052C_COP_coated [cytoplasm] -> H+ [cytoplasm] + phosphate [cytoplasm] + GDP [cytoplasm] + YDL052C [Golgi] | several | - | - | -
YDL052C_GLER_COPI_formation_sec_Arf1p_Gea1p_Gea2p_Rer1p_Erd2p_Cop1p_Sec26p_Sec27p_Sec21p_Ret2p_Sec28p_Ret3p_complex: YDL052C mature GLER COPI formation Arf1p Gea1p Gea2p Rer1p Erd2p Cop1p Sec26p Sec27p Sec21p Ret2p Sec28p Ret3p | 2 H2O [cytoplasm] + 2 GTP [cytoplasm] + YDL052C_mature [Golgi] -> 2 H+ [cytoplasm] + 2 phosphate [cytoplasm] + 2 GDP [cytoplasm] + YDL052C_mature_COPI_G1 [cytoplasm] | several | - | - | -
YDL052C_GLER_COPI_uncoating_and_fission_sec_Rer1p_Ret2p_Cop1p_Sec27p_Sec21p_Bet1p_complex: YDL052C mature GLER COPI uncoating and fission Rer1p Ret2p Cop1p Sec27p Sec21p Bet1p | YDL052C_mature_COPI_G1 [cytoplasm] -> YDL052C_mature [endoplasmic reticulum] | several | - | - | -
YDL066W_importing_m: Importing YDL066W into m | YDL066W_peptide [cytoplasm] -> YDL066W_peptide [mitochondrion] | several | - | - | -
YDL066W_subunit_export_m: export YDL066W subunit from m | YDL066W_subunit [mitochondrion] -> YDL066W_subunit [cytoplasm] | several | - | - | -
YDL067C_importing_m: Importing YDL067C into m | YDL067C_peptide [cytoplasm] -> YDL067C_peptide [mitochondrion] | several | - | - | -
YDL067C_subunit_export_m: export YDL067C subunit from m | YDL067C_subunit [mitochondrion] -> YDL067C_subunit [cytoplasm] | several | - | - | -
YDL078C_importing_p: Importing YDL078C into p | YDL078C_peptide [cytoplasm] -> YDL078C_peptide [peroxisome] | several | - | - | -
YDL078C_subunit_export_p: export YDL078C subunit from p | YDL078C_subunit [peroxisome] -> YDL078C_subunit [cytoplasm] | several | - | - | -
YDL080C_importing_n: Importing YDL080C into n | YDL080C_peptide [cytoplasm] -> YDL080C_peptide [nucleus] | several | - | - | -
YDL080C_subunit_export_n: export YDL080C subunit from n | YDL080C_subunit [nucleus] -> YDL080C_subunit [cytoplasm] | several | - | - | -
YDL085W_importing_m: Importing YDL085W into m | YDL085W_peptide [cytoplasm] -> YDL085W_peptide [mitochondrion] | several | - | - | -
YDL085W_subunit_export_m: export YDL085W subunit from m | YDL085W_subunit [mitochondrion] -> YDL085W_subunit [cytoplasm] | several | - | - | -
YDL093W_Post_translation_PSTA_sec_BIP_NEFS_complex | 19 H2O [cytoplasm] + 19 ATP [cytoplasm] + YDL093W_translocate_3 [cytoplasm] -> 19 H+ [cytoplasm] + 19 phosphate [cytoplasm] + 19 ADP [cytoplasm] + YDL093W [endoplasmic reticulum] | several | - | - | -
YDL093W_ERADM_sec_Sbh1p_Sss1p_Ssh1p_Cdc48p_Ubx2p_Ufd1p_Npl4p_complex: YDL093W M9 ERADM sec Sbh1p Sss1p Ssh1p Cdc48p Ubx2p Ufd1p Npl4p complex | 8 Ubiquitin_for_Transfer [cytoplasm] + YDL093W_M9_misf_G5 [endoplasmic reticulum] -> 8 Ubiquitin [cytoplasm] + YDL093W_M9_misf_G6 [cytoplasm] | several | - | - | -
YDL093W_ERAD7A_sec_Dsk2p_Rad23p_Png1p_Uba1p_complex: YDL093W M9 ERAD sec Dsk2p Rad23p Png1p Uba1p complex | YDL093W_M9_misf_G6 [cytoplasm] -> 8 N-acetyl-alpha-D-glucosamine 1-phosphate [cytoplasm] + 28 D-mannose [endoplasmic reticulum] + YDL093W_misfolding [cytoplasm] | several | - | - | -
YDL093W_COPII_ERGL_sec_Sec13p_Sec31p_Sec16p_Sed4p_Sec5p_Sec17p_complex: YDL093W_M8_COPII_common_ERGLA_Sec12p_Sar1p_Sec23p_Sec24p_Erv29p COPII formation | YDL093W_M8_COP_coated [endoplasmic reticulum] -> YDL093W_M8_COP_coated [cytoplasm] | several | - | - | -
YDL093W_COPII_ERGL_sec_Ypt1p_Uso1p_bug1p_Bet3p_Bet5p_Trs20p_Trs23p_Trs31p_Trs33p_complex: YDL093W_M8_COPII_common_ERGLA_Ypt1p_Uso1p_bug1p_Bet3p_Bet5p_Trs20p_Trs23p_Trs31p_Trs33p COPII fusion | H2O [cytoplasm] + GTP [cytoplasm] + YDL093W_M8_COP_coated [cytoplasm] -> H+ [cytoplasm] + phosphate [cytoplasm] + GDP [cytoplasm] + YDL093W_M8 [Golgi] | several | - | - | -
YDL093W_GLER_COPI_formation_sec_Arf1p_Gea1p_Gea2p_Rer1p_Erd2p_Cop1p_Sec26p_Sec27p_Sec21p_Ret2p_Sec28p_Ret3p_complex: YDL093W M8 GNG G4 mature GLER COPI formation Arf1p Gea1p Gea2p Rer1p Erd2p Cop1p Sec26p Sec27p Sec21p Ret2p Sec28p Ret3p | 2 H2O [cytoplasm] + 2 GTP [cytoplasm] + YDL093W_M8_GNG_G4_mature [Golgi] -> 2 H+ [cytoplasm] + 2 phosphate [cytoplasm] + 2 GDP [cytoplasm] + YDL093W_M8_GNG_G4_mature_COPI_G1 [cytoplasm] | several | - | - | -
YDL093W_GLER_COPI_uncoating_and_fission_sec_Rer1p_Ret2p_Cop1p_Sec27p_Sec21p_Bet1p_complex: YDL093W M8 GNG G4 mature GLER COPI uncoating and fission Rer1p Ret2p Cop1p Sec27p Sec21p Bet1p | YDL093W_M8_GNG_G4_mature_COPI_G1 [cytoplasm] -> YDL093W_mature [endoplasmic reticulum] | several | - | - | -
YDL093W_GLER3_Final_demand: YDL093W_M8_GNG_G4_mature_GLER3_final demand | YDL093W_mature [endoplasmic reticulum] -> YDL093W_folding [endoplasmic reticulum membrane] | several | - | - | -
r_0362_2_complex_formation | YDL093W_folding [endoplasmic reticulum membrane] -> r_0362_2_complex [cytoplasm] | several | - | - | -
YDL095W_Post_translation_PSTA_sec_BIP_NEFS_complex | 20 H2O [cytoplasm] + 20 ATP [cytoplasm] + YDL095W_translocate_3 [cytoplasm] -> 20 H+ [cytoplasm] + 20 phosphate [cytoplasm] + 20 ADP [cytoplasm] + YDL095W [endoplasmic reticulum] | several | - | - | -
YDL095W_ERADM_sec_Sbh1p_Sss1p_Ssh1p_Cdc48p_Ubx2p_Ufd1p_Npl4p_complex: YDL095W M9 ERADM sec Sbh1p Sss1p Ssh1p Cdc48p Ubx2p Ufd1p Npl4p complex | 8 Ubiquitin_for_Transfer [cytoplasm] + YDL095W_M9_misf_G5 [endoplasmic reticulum] -> 8 Ubiquitin [cytoplasm] + YDL095W_M9_misf_G6 [cytoplasm] | several | - | - | -
YDL095W_ERAD7A_sec_Dsk2p_Rad23p_Png1p_Uba1p_complex: YDL095W M9 ERAD sec Dsk2p Rad23p Png1p Uba1p complex | YDL095W_M9_misf_G6 [cytoplasm] -> 6 N-acetyl-alpha-D-glucosamine 1-phosphate [cytoplasm] + 21 D-mannose [endoplasmic reticulum] + YDL095W_misfolding [cytoplasm] | several | - | - | -
YDL095W_COPII_ERGL_sec_Sec13p_Sec31p_Sec16p_Sed4p_Sec5p_Sec17p_complex: YDL095W_M8_COPII_common_ERGLA_Sec12p_Sar1p_Sec23p_Sec24p_Erv29p COPII formation | YDL095W_M8_COP_coated [endoplasmic reticulum] -> YDL095W_M8_COP_coated [cytoplasm] | several | - | - | -
YDL095W_COPII_ERGL_sec_Ypt1p_Uso1p_bug1p_Bet3p_Bet5p_Trs20p_Trs23p_Trs31p_Trs33p_complex: YDL095W_M8_COPII_common_ERGLA_Ypt1p_Uso1p_bug1p_Bet3p_Bet5p_Trs20p_Trs23p_Trs31p_Trs33p COPII fusion | H2O [cytoplasm] + GTP [cytoplasm] + YDL095W_M8_COP_coated [cytoplasm] -> H+ [cytoplasm] + phosphate [cytoplasm] + GDP [cytoplasm] + YDL095W_M8 [Golgi] | several | - | - | -
YDL095W_GLER_COPI_formation_sec_Arf1p_Gea1p_Gea2p_Rer1p_Erd2p_Cop1p_Sec26p_Sec27p_Sec21p_Ret2p_Sec28p_Ret3p_complex: YDL095W M8 GNG G4 mature GLER COPI formation Arf1p Gea1p Gea2p Rer1p Erd2p Cop1p Sec26p Sec27p Sec21p Ret2p Sec28p Ret3p | 2 H2O [cytoplasm] + 2 GTP [cytoplasm] + YDL095W_M8_GNG_G4_mature [Golgi] -> 2 H+ [cytoplasm] + 2 phosphate [cytoplasm] + 2 GDP [cytoplasm] + YDL095W_M8_GNG_G4_mature_COPI_G1 [cytoplasm] | several | - | - | -
YDL095W_GLER_COPI_uncoating_and_fission_sec_Rer1p_Ret2p_Cop1p_Sec27p_Sec21p_Bet1p_complex: YDL095W M8 GNG G4 mature GLER COPI uncoating and fission Rer1p Ret2p Cop1p Sec27p Sec21p Bet1p | YDL095W_M8_GNG_G4_mature_COPI_G1 [cytoplasm] -> YDL095W_mature [endoplasmic reticulum] | several | - | - | -
YDL095W_GLER3_Final_demand: YDL095W_M8_GNG_G4_mature_GLER3_final demand | YDL095W_mature [endoplasmic reticulum] -> YDL095W_folding [endoplasmic reticulum membrane] | several | - | - | -
YDL120W_importing_m: Importing YDL120W into m | YDL120W_peptide [cytoplasm] -> YDL120W_peptide [mitochondrion] | several | - | - | -
YDL120W_subunit_export_m: export YDL120W subunit from m | YDL120W_subunit [mitochondrion] -> YDL120W_subunit [cytoplasm] | several | - | - | -
YDL131W_importing_m: Importing YDL131W into m | YDL131W_peptide [cytoplasm] -> YDL131W_peptide [mitochondrion] | several | - | - | -
YDL131W_subunit_export_m: export YDL131W subunit from m | YDL131W_subunit [mitochondrion] -> YDL131W_subunit [cytoplasm] | several | - | - | -
YDL142C_importing_m: Importing YDL142C into m | YDL142C_peptide [cytoplasm] -> YDL142C_peptide [mitochondrion] | several | - | - | -
YDL142C_subunit_export_m: export YDL142C subunit from m | YDL142C_subunit [mitochondrion] -> YDL142C_subunit [cytoplasm] | several | - | - | -
YDL171C_importing_m: Importing YDL171C into m | YDL171C_peptide [cytoplasm] -> YDL171C_peptide [mitochondrion] | several | - | - | -
YDL171C_subunit_export_m: export YDL171C subunit from m | YDL171C_subunit [mitochondrion] -> YDL171C_subunit [cytoplasm] | several | - | - | -
YDL174C_importing_m: Importing YDL174C into m | YDL174C_peptide [cytoplasm] -> YDL174C_peptide [mitochondrion] | several | - | - | -
YDL174C_subunit_export_m: export YDL174C subunit from m | YDL174C_subunit [mitochondrion] -> YDL174C_subunit [cytoplasm] | several | - | - | -
YDL178W_importing_m: Importing YDL178W into m | YDL178W_peptide [cytoplasm] -> YDL178W_peptide [mitochondrion] | several | - | - | -
YDL178W_subunit_export_m: export YDL178W subunit from m | YDL178W_subunit [mitochondrion] -> YDL178W_subunit [cytoplasm] | several | - | - | -
YDL198C_importing_m: Importing YDL198C into m | YDL198C_peptide [cytoplasm] -> YDL198C_peptide [mitochondrion] | several | - | - | -
YDL198C_subunit_export_m: export YDL198C subunit from m | YDL198C_subunit [mitochondrion] -> YDL198C_subunit [cytoplasm] | several | - | - | -
YDL205C_importing_n: Importing YDL205C into n | YDL205C_peptide [cytoplasm] -> YDL205C_peptide [nucleus] | several | - | - | -
YDL205C_subunit_export_n: export YDL205C subunit from n | YDL205C_subunit [nucleus] -> YDL205C_subunit [cytoplasm] | several | - | - | -
YDL210W_Post_translation_PSTA_sec_BIP_NEFS_complex | 14 H2O [cytoplasm] + 14 ATP [cytoplasm] + YDL210W_translocate_3 [cytoplasm] -> 14 H+ [cytoplasm] + 14 phosphate [cytoplasm] + 14 ADP [cytoplasm] + YDL210W [endoplasmic reticulum] | several | - | - | -
YDL210W_ERADL_sec_Sbh1p_Sss1p_Ssh1p_Cdc48p_Ubx2p_Ufd1p_Npl4p_complex: YDL210W_Survaliancecplx formation of misfoled protein_Yos9p_Hrd1p_Hrd3p | 8 Ubiquitin_for_Transfer [cytoplasm] + YDL210W_misf_G5 [endoplasmic reticulum] -> 8 Ubiquitin [cytoplasm] + YDL210W_misf_G6 [cytoplasm] | several | - | - | -
YDL210W_COPII_ERGL_sec_Sec13p_Sec31p_Sec16p_Sed4p_Sec5p_Sec17p_complex: YDL210W_COPII_common_ERGLA_Sec12p_Sar1p_Sec23p_Sec24p_Erv29p COPII formation | YDL210W_COP_coated [endoplasmic reticulum] -> YDL210W_COP_coated [cytoplasm] | several | - | - | -
YDL210W_COPII_ERGL_sec_Ypt1p_Uso1p_bug1p_Bet3p_Bet5p_Trs20p_Trs23p_Trs31p_Trs33p_complex: YDL210W_COPII_common_ERGLA_Ypt1p_Uso1p_bug1p_Bet3p_Bet5p_Trs20p_Trs23p_Trs31p_Trs33p COPII fusion | H2O [cytoplasm] + GTP [cytoplasm] + YDL210W_COP_coated [cytoplasm] -> H+ [cytoplasm] + phosphate [cytoplasm] + GDP [cytoplasm] + YDL210W [Golgi] | several | - | - | -
YDL210W_ALPtransport_sec_Apl6p_Aps3p_Apm3p_Apl5p_Vam3p_Clc1p_Chc1p_Arf1p_Swa2p_Vps1p_complex: YDL210W_mature_Direct vacuol transit pathway_Apl6p_Aps3p_Apm3p_Apl5p_Vam3p_Clc1p_Chc1p_Arf1p_Swa2p_Vps1p | 4 H2O [cytoplasm] + 4 GTP [cytoplasm] + YDL210W_mature [Golgi] -> 4 H+ [cytoplasm] + 4 phosphate [cytoplasm] + 4 GDP [cytoplasm] + YDL210W_folding [vacuolar membrane] | several | - | - | -
r_1101_1_complex_formation | YDL210W_folding [vacuolar membrane] -> r_1101_1_complex [cytoplasm] | several | - | - | -
r_1102_complex_formation | YDL210W_folding [vacuolar membrane] -> r_1102_complex [cytoplasm] | several | - | - | -
YDL215C_importing_m: Importing YDL215C into m | YDL215C_peptide [cytoplasm] -> YDL215C_peptide [mitochondrion] | several | - | - | -
YDL215C_subunit_export_m: export YDL215C subunit from m | YDL215C_subunit [mitochondrion] -> YDL215C_subunit [cytoplasm] | several | - | - | -
YDL236W_importing_n: Importing YDL236W into n | YDL236W_peptide [cytoplasm] -> YDL236W_peptide [nucleus] | several | - | - | -
YDL236W_subunit_export_n: export YDL236W subunit from n | YDL236W_subunit [nucleus] -> YDL236W_subunit [cytoplasm] | several | - | - | -
YDL245C_Post_translation_PSTA_sec_BIP_NEFS_complex | 14 H2O [cytoplasm] + 14 ATP [cytoplasm] + YDL245C_translocate_3 [cytoplasm] -> 14 H+ [cytoplasm] + 14 phosphate [cytoplasm] + 14 ADP [cytoplasm] + YDL245C [endoplasmic reticulum] | several | - | - | -
YDL245C_ERADL_sec_Sbh1p_Sss1p_Ssh1p_Cdc48p_Ubx2p_Ufd1p_Npl4p_complex: YDL245C_Survaliancecplx formation of misfoled protein_Yos9p_Hrd1p_Hrd3p | 8 Ubiquitin_for_Transfer [cytoplasm] + YDL245C_misf_G5 [endoplasmic reticulum] -> 8 Ubiquitin [cytoplasm] + YDL245C_misf_G6 [cytoplasm] | several | - | - | -
YDL245C_COPII_ERGL_sec_Sec13p_Sec31p_Sec16p_Sed4p_Sec5p_Sec17p_complex: YDL245C_COPII_common_ERGLA_Sec12p_Sar1p_Sec23p_Sec24p_Erv29p COPII formation | YDL245C_COP_coated [endoplasmic reticulum] -> YDL245C_COP_coated [cytoplasm] | several | - | - | -
YDL245C_COPII_ERGL_sec_Ypt1p_Uso1p_bug1p_Bet3p_Bet5p_Trs20p_Trs23p_Trs31p_Trs33p_complex: YDL245C_COPII_common_ERGLA_Ypt1p_Uso1p_bug1p_Bet3p_Bet5p_Trs20p_Trs23p_Trs31p_Trs33p COPII fusion | H2O [cytoplasm] + GTP [cytoplasm] + YDL245C_COP_coated [cytoplasm] -> H+ [cytoplasm] + phosphate [cytoplasm] + GDP [cytoplasm] + YDL245C [Golgi] | several | - | - | -
YDL245C_LDSV_sec_Arf1p_Sec3p_Sec5p_Sec6p_Sec8p_Sec10p_Sec15p_Exo70p_Exo84p_Sec4p_Chc1p_Clc1p_complex: YDL245C mature LDSV Arf1p Sec3p Sec5p Sec6p Sec8p Sec10p Sec15p Exo70p Exo84p Sec4p Chc1p Clc1p | H2O [cytoplasm] + GTP [cytoplasm] + YDL245C_mature [Golgi] -> H+ [cytoplasm] + phosphate [cytoplasm] + GDP [cytoplasm] + YDL245C_folding [cell envelope] | several | - | - | -
r_1134_1_complex_formation | YDL245C_folding [cell envelope] -> r_1134_1_complex [cytoplasm] | several | - | - | -
r_1139_1_complex_formation | YDL245C_folding [cell envelope] -> r_1139_1_complex [cytoplasm] | several | - | - | -
r_1166_1_complex_formation | YDL245C_folding [cell envelope] -> r_1166_1_complex [cytoplasm] | several | - | - | -
r_1717_1_fwd_complex_formation | YDL245C_folding [cell envelope] -> r_1717_1_fwd_complex [cytoplasm] | several | - | - | -
r_1717_1_rvs_complex_formation | YDL245C_folding [cell envelope] -> r_1717_1_rvs_complex [cytoplasm] | several | - | - | -
r_1908_1_fwd_complex_formation | YDL245C_folding [cell envelope] -> r_1908_1_fwd_complex [cytoplasm] | several | - | - | -
r_1908_1_rvs_complex_formation | YDL245C_folding [cell envelope] -> r_1908_1_rvs_complex [cytoplasm] | several | - | - | -
r_1910_1_fwd_complex_formation | YDL245C_folding [cell envelope] -> r_1910_1_fwd_complex [cytoplasm] | several | - | - | -
r_1910_1_rvs_complex_formation | YDL245C_folding [cell envelope] -> r_1910_1_rvs_complex [cytoplasm] | several | - | - | -
r_2105_1_fwd_complex_formation | YDL245C_folding [cell envelope] -> r_2105_1_fwd_complex [cytoplasm] | several | - | - | -
r_2105_1_rvs_complex_formation | YDL245C_folding [cell envelope] -> r_2105_1_rvs_complex [cytoplasm] | several | - | - | -
r_4395_1_fwd_complex_formation | YDL245C_folding [cell envelope] -> r_4395_1_fwd_complex [cytoplasm] | several | - | - | -
r_4395_1_rvs_complex_formation | YDL245C_folding [cell envelope] -> r_4395_1_rvs_complex [cytoplasm] | several | - | - | -
YDL247W_Post_translation_PSTA_sec_BIP_NEFS_complex | 15 H2O [cytoplasm] + 15 ATP [cytoplasm] + YDL247W_translocate_3 [cytoplasm] -> 15 H+ [cytoplasm] + 15 phosphate [cytoplasm] + 15 ADP [cytoplasm] + YDL247W [endoplasmic reticulum] | several | - | - | -
YDL247W_ERADL_sec_Sbh1p_Sss1p_Ssh1p_Cdc48p_Ubx2p_Ufd1p_Npl4p_complex: YDL247W_Survaliancecplx formation of misfoled protein_Yos9p_Hrd1p_Hrd3p | 8 Ubiquitin_for_Transfer [cytoplasm] + YDL247W_misf_G5 [endoplasmic reticulum] -> 8 Ubiquitin [cytoplasm] + YDL247W_misf_G6 [cytoplasm] | several | - | - | -
YDL247W_COPII_ERGL_sec_Sec13p_Sec31p_Sec16p_Sed4p_Sec5p_Sec17p_complex: YDL247W_COPII_common_ERGLA_Sec12p_Sar1p_Sec23p_Sec24p_Erv29p COPII formation | YDL247W_COP_coated [endoplasmic reticulum] -> YDL247W_COP_coated [cytoplasm] | several | - | - | -
YDL247W_COPII_ERGL_sec_Ypt1p_Uso1p_bug1p_Bet3p_Bet5p_Trs20p_Trs23p_Trs31p_Trs33p_complex: YDL247W_COPII_common_ERGLA_Ypt1p_Uso1p_bug1p_Bet3p_Bet5p_Trs20p_Trs23p_Trs31p_Trs33p COPII fusion | H2O [cytoplasm] + GTP [cytoplasm] + YDL247W_COP_coated [cytoplasm] -> H+ [cytoplasm] + phosphate [cytoplasm] + GDP [cytoplasm] + YDL247W [Golgi] | several | - | - | -
YDL247W_LDSV_sec_Arf1p_Sec3p_Sec5p_Sec6p_Sec8p_Sec10p_Sec15p_Exo70p_Exo84p_Sec4p_Chc1p_Clc1p_complex: YDL247W mature LDSV Arf1p Sec3p Sec5p Sec6p Sec8p Sec10p Sec15p Exo70p Exo84p Sec4p Chc1p Clc1p | H2O [cytoplasm] + GTP [cytoplasm] + YDL247W_mature [Golgi] -> H+ [cytoplasm] + phosphate [cytoplasm] + GDP [cytoplasm] + YDL247W_folding [cell envelope] | several | - | - | -
r_1166_2_complex_formation | YDL247W_folding [cell envelope] -> r_1166_2_complex [cytoplasm] | several | - | - | -
r_1227_2_complex_formation | YDL247W_folding [cell envelope] -> r_1227_2_complex [cytoplasm] | several | - | - | -
YDR009W_importing_n: Importing YDR009W into n | YDR009W_peptide [cytoplasm] -> YDR009W_peptide [nucleus] | several | - | - | -
YDR009W_subunit_export_n: export YDR009W subunit from n | YDR009W_subunit [nucleus] -> YDR009W_subunit [cytoplasm] | several | - | - | -
YDR019C_importing_m: Importing YDR019C into m | YDR019C_peptide [cytoplasm] -> YDR019C_peptide [mitochondrion] | several | - | - | -
YDR019C_subunit_export_m: export YDR019C subunit from m | YDR019C_subunit [mitochondrion] -> YDR019C_subunit [cytoplasm] | several | - | - | -
YDR035W_importing_n: Importing YDR035W into n | YDR035W_peptide [cytoplasm] -> YDR035W_peptide [nucleus] | several | - | - | -
YDR035W_subunit_export_n: export YDR035W subunit from n | YDR035W_subunit [nucleus] -> YDR035W_subunit [cytoplasm] | several | - | - | -
YDR036C_importing_m: Importing YDR036C into m | YDR036C_peptide [cytoplasm] -> YDR036C_peptide [mitochondrion] | several | - | - | -
YDR036C_subunit_export_m: export YDR036C subunit from m | YDR036C_subunit [mitochondrion] -> YDR036C_subunit [cytoplasm] | several | - | - | -
YDR038C_Post_translation_PSTA_sec_BIP_NEFS_complex | 27 H2O [cytoplasm] + 27 ATP [cytoplasm] + YDR038C_translocate_3 [cytoplasm] -> 27 H+ [cytoplasm] + 27 phosphate [cytoplasm] + 27 ADP [cytoplasm] + YDR038C [endoplasmic reticulum] | several | - | - | -
YDR038C_ERADL_sec_Sbh1p_Sss1p_Ssh1p_Cdc48p_Ubx2p_Ufd1p_Npl4p_complex: YDR038C_Survaliancecplx formation of misfoled protein_Yos9p_Hrd1p_Hrd3p | 8 Ubiquitin_for_Transfer [cytoplasm] + YDR038C_misf_G5 [endoplasmic reticulum] -> 8 Ubiquitin [cytoplasm] + YDR038C_misf_G6 [cytoplasm] | several | - | - | -
YDR038C_COPII_ERGL_sec_Sec13p_Sec31p_Sec16p_Sed4p_Sec5p_Sec17p_complex: YDR038C_COPII_common_ERGLA_Sec12p_Sar1p_Sec23p_Sec24p_Erv29p COPII formation | YDR038C_COP_coated [endoplasmic reticulum] -> YDR038C_COP_coated [cytoplasm] | several | - | - | -
YDR038C_COPII_ERGL_sec_Ypt1p_Uso1p_bug1p_Bet3p_Bet5p_Trs20p_Trs23p_Trs31p_Trs33p_complex: YDR038C_COPII_common_ERGLA_Ypt1p_Uso1p_bug1p_Bet3p_Bet5p_Trs20p_Trs23p_Trs31p_Trs33p COPII fusion | H2O [cytoplasm] + GTP [cytoplasm] + YDR038C_COP_coated [cytoplasm] -> H+ [cytoplasm] + phosphate [cytoplasm] + GDP [cytoplasm] + YDR038C [Golgi] | several | - | - | -
YDR038C_LDSV_sec_Arf1p_Sec3p_Sec5p_Sec6p_Sec8p_Sec10p_Sec15p_Exo70p_Exo84p_Sec4p_Chc1p_Clc1p_complex: YDR038C mature LDSV Arf1p Sec3p Sec5p Sec6p Sec8p Sec10p Sec15p Exo70p Exo84p Sec4p Chc1p Clc1p | H2O [cytoplasm] + GTP [cytoplasm] + YDR038C_mature [Golgi] -> H+ [cytoplasm] + phosphate [cytoplasm] + GDP [cytoplasm] + YDR038C_folding [cell envelope] | several | - | - | -
r_4224_1_complex_formation | YDR038C_folding [cell envelope] -> r_4224_1_complex [cytoplasm] | several | - | - | -
YDR039C_Post_translation_PSTA_sec_BIP_NEFS_complex | 27 H2O [cytoplasm] + 27 ATP [cytoplasm] + YDR039C_translocate_3 [cytoplasm] -> 27 H+ [cytoplasm] + 27 phosphate [cytoplasm] + 27 ADP [cytoplasm] + YDR039C [endoplasmic reticulum] | several | - | - | -
YDR039C_ERADL_sec_Sbh1p_Sss1p_Ssh1p_Cdc48p_Ubx2p_Ufd1p_Npl4p_complex: YDR039C_Survaliancecplx formation of misfoled protein_Yos9p_Hrd1p_Hrd3p | 8 Ubiquitin_for_Transfer [cytoplasm] + YDR039C_misf_G5 [endoplasmic reticulum] -> 8 Ubiquitin [cytoplasm] + YDR039C_misf_G6 [cytoplasm] | several | - | - | -
YDR039C_COPII_ERGL_sec_Sec13p_Sec31p_Sec16p_Sed4p_Sec5p_Sec17p_complex: YDR039C_COPII_common_ERGLA_Sec12p_Sar1p_Sec23p_Sec24p_Erv29p COPII formation | YDR039C_COP_coated [endoplasmic reticulum] -> YDR039C_COP_coated [cytoplasm] | several | - | - | -
YDR039C_COPII_ERGL_sec_Ypt1p_Uso1p_bug1p_Bet3p_Bet5p_Trs20p_Trs23p_Trs31p_Trs33p_complex: YDR039C_COPII_common_ERGLA_Ypt1p_Uso1p_bug1p_Bet3p_Bet5p_Trs20p_Trs23p_Trs31p_Trs33p COPII fusion | H2O [cytoplasm] + GTP [cytoplasm] + YDR039C_COP_coated [cytoplasm] -> H+ [cytoplasm] + phosphate [cytoplasm] + GDP [cytoplasm] + YDR039C [Golgi] | several | - | - | -
YDR039C_LDSV_sec_Arf1p_Sec3p_Sec5p_Sec6p_Sec8p_Sec10p_Sec15p_Exo70p_Exo84p_Sec4p_Chc1p_Clc1p_complex: YDR039C mature LDSV Arf1p Sec3p Sec5p Sec6p Sec8p Sec10p Sec15p Exo70p Exo84p Sec4p Chc1p Clc1p | H2O [cytoplasm] + GTP [cytoplasm] + YDR039C_mature [Golgi] -> H+ [cytoplasm] + phosphate [cytoplasm] + GDP [cytoplasm] + YDR039C_folding [cell envelope] | several | - | - | -
r_4224_2_complex_formation | YDR039C_folding [cell envelope] -> r_4224_2_complex [cytoplasm] | several | - | - | -
YDR040C_Post_translation_PSTA_sec_BIP_NEFS_complex | 27 H2O [cytoplasm] + 27 ATP [cytoplasm] + YDR040C_translocate_3 [cytoplasm] -> 27 H+ [cytoplasm] + 27 phosphate [cytoplasm] + 27 ADP [cytoplasm] + YDR040C [endoplasmic reticulum] | several | - | - | -
YDR040C_ERADL_sec_Sbh1p_Sss1p_Ssh1p_Cdc48p_Ubx2p_Ufd1p_Npl4p_complex: YDR040C_Survaliancecplx formation of misfoled protein_Yos9p_Hrd1p_Hrd3p | 8 Ubiquitin_for_Transfer [cytoplasm] + YDR040C_misf_G5 [endoplasmic reticulum] -> 8 Ubiquitin [cytoplasm] + YDR040C_misf_G6 [cytoplasm] | several | - | - | -
YDR040C_COPII_ERGL_sec_Sec13p_Sec31p_Sec16p_Sed4p_Sec5p_Sec17p_complex: YDR040C_COPII_common_ERGLA_Sec12p_Sar1p_Sec23p_Sec24p_Erv29p COPII formation | YDR040C_COP_coated [endoplasmic reticulum] -> YDR040C_COP_coated [cytoplasm] | several | - | - | -
YDR040C_COPII_ERGL_sec_Ypt1p_Uso1p_bug1p_Bet3p_Bet5p_Trs20p_Trs23p_Trs31p_Trs33p_complex: YDR040C_COPII_common_ERGLA_Ypt1p_Uso1p_bug1p_Bet3p_Bet5p_Trs20p_Trs23p_Trs31p_Trs33p COPII fusion | H2O [cytoplasm] + GTP [cytoplasm] + YDR040C_COP_coated [cytoplasm] -> H+ [cytoplasm] + phosphate [cytoplasm] + GDP [cytoplasm] + YDR040C [Golgi] | several | - | - | -
YDR040C_LDSV_sec_Arf1p_Sec3p_Sec5p_Sec6p_Sec8p_Sec10p_Sec15p_Exo70p_Exo84p_Sec4p_Chc1p_Clc1p_complex: YDR040C mature LDSV Arf1p Sec3p Sec5p Sec6p Sec8p Sec10p Sec15p Exo70p Exo84p Sec4p Chc1p Clc1p | H2O [cytoplasm] + GTP [cytoplasm] + YDR040C_mature [Golgi] -> H+ [cytoplasm] + phosphate [cytoplasm] + GDP [cytoplasm] + YDR040C_folding [cell envelope] | several | - | - | -
r_4224_3_complex_formation | YDR040C_folding [cell envelope] -> r_4224_3_complex [cytoplasm] | several | - | - | -
YDR044W_Post_translation_PSTA_sec_BIP_NEFS_complex | 8 H2O [cytoplasm] + 8 ATP [cytoplasm] + YDR044W_translocate_3 [cytoplasm] -> 8 H+ [cytoplasm] + 8 phosphate [cytoplasm] + 8 ADP [cytoplasm] + YDR044W [endoplasmic reticulum] | several | - | - | -
YDR044W_ERADL_sec_Sbh1p_Sss1p_Ssh1p_Cdc48p_Ubx2p_Ufd1p_Npl4p_complex: YDR044W_DSB_Survaliancecplx formation of misfoled protein_Yos9p_Hrd1p_Hrd3p | 8 Ubiquitin_for_Transfer [cytoplasm] + YDR044W_DSB_misf_G5 [endoplasmic reticulum] -> 8 Ubiquitin [cytoplasm] + YDR044W_DSB_misf_G6 [cytoplasm] | several | - | - | -
YDR044W_COPII_ERGL_sec_Sec13p_Sec31p_Sec16p_Sed4p_Sec5p_Sec17p_complex: YDR044W_DSB_COPII_common_ERGLA_Sec12p_Sar1p_Sec23p_Sec24p_Erv29p COPII formation | YDR044W_DSB_COP_coated [endoplasmic reticulum] -> YDR044W_DSB_COP_coated [cytoplasm] | several | - | - | -
YDR044W_COPII_ERGL_sec_Ypt1p_Uso1p_bug1p_Bet3p_Bet5p_Trs20p_Trs23p_Trs31p_Trs33p_complex: YDR044W_DSB_COPII_common_ERGLA_Ypt1p_Uso1p_bug1p_Bet3p_Bet5p_Trs20p_Trs23p_Trs31p_Trs33p COPII fusion | H2O [cytoplasm] + GTP [cytoplasm] + YDR044W_DSB_COP_coated [cytoplasm] -> H+ [cytoplasm] + phosphate [cytoplasm] + GDP [cytoplasm] + YDR044W_DSB [Golgi] | several | - | - | -
YDR044W_transportFromGolgiToOthercompartment: YDR044W DSB mature transportFromGolgiToOthercompartment | YDR044W_DSB_mature [Golgi] -> YDR044W_folding [cytoplasm] | several | - | - | -
YDR046C_Post_translation_PSTA_sec_BIP_NEFS_complex | 15 H2O [cytoplasm] + 15 ATP [cytoplasm] + YDR046C_translocate_3 [cytoplasm] -> 15 H+ [cytoplasm] + 15 phosphate [cytoplasm] + 15 ADP [cytoplasm] + YDR046C [endoplasmic reticulum] | several | - | - | -
YDR046C_ERADL_sec_Sbh1p_Sss1p_Ssh1p_Cdc48p_Ubx2p_Ufd1p_Npl4p_complex: YDR046C_Survaliancecplx formation of misfoled protein_Yos9p_Hrd1p_Hrd3p | 8 Ubiquitin_for_Transfer [cytoplasm] + YDR046C_misf_G5 [endoplasmic reticulum] -> 8 Ubiquitin [cytoplasm] + YDR046C_misf_G6 [cytoplasm] | several | - | - | -
YDR046C_COPII_ERGL_sec_Sec13p_Sec31p_Sec16p_Sed4p_Sec5p_Sec17p_complex: YDR046C_COPII_common_ERGLA_Sec12p_Sar1p_Sec23p_Sec24p_Erv29p COPII formation | YDR046C_COP_coated [endoplasmic reticulum] -> YDR046C_COP_coated [cytoplasm] | several | - | - | -
YDR046C_COPII_ERGL_sec_Ypt1p_Uso1p_bug1p_Bet3p_Bet5p_Trs20p_Trs23p_Trs31p_Trs33p_complex: YDR046C_COPII_common_ERGLA_Ypt1p_Uso1p_bug1p_Bet3p_Bet5p_Trs20p_Trs23p_Trs31p_Trs33p COPII fusion | H2O [cytoplasm] + GTP [cytoplasm] + YDR046C_COP_coated [cytoplasm] -> H+ [cytoplasm] + phosphate [cytoplasm] + GDP [cytoplasm] + YDR046C [Golgi] | several | - | - | -
YDR046C_LDSV_sec_Arf1p_Sec3p_Sec5p_Sec6p_Sec8p_Sec10p_Sec15p_Exo70p_Exo84p_Sec4p_Chc1p_Clc1p_complex: YDR046C mature LDSV Arf1p Sec3p Sec5p Sec6p Sec8p Sec10p Sec15p Exo70p Exo84p Sec4p Chc1p Clc1p | H2O [cytoplasm] + GTP [cytoplasm] + YDR046C_mature [Golgi] -> H+ [cytoplasm] + phosphate [cytoplasm] + GDP [cytoplasm] + YDR046C_folding [cell envelope] | several | - | - | -
r_1183_3_fwd_complex_formation | YDR046C_folding [cell envelope] -> r_1183_3_fwd_complex [cytoplasm] | several | - | - | -
r_1183_3_rvs_complex_formation | YDR046C_folding [cell envelope] -> r_1183_3_rvs_complex [cytoplasm] | several | - | - | -
r_1192_4_fwd_complex_formation | YDR046C_folding [cell envelope] -> r_1192_4_fwd_complex [cytoplasm] | several | - | - | -
r_1192_4_rvs_complex_formation | YDR046C_folding [cell envelope] -> r_1192_4_rvs_complex [cytoplasm] | several | - | - | -
r_1205_4_fwd_complex_formation | YDR046C_folding [cell envelope] -> r_1205_4_fwd_complex [cytoplasm] | several | - | - | -
r_1205_4_rvs_complex_formation | YDR046C_folding [cell envelope] -> r_1205_4_rvs_complex [cytoplasm] | several | - | - | -
r_1211_4_fwd_complex_formation | YDR046C_folding [cell envelope] -> r_1211_4_fwd_complex [cytoplasm] | several | - | - | -
r_1211_4_rvs_complex_formation | YDR046C_folding [cell envelope] -> r_1211_4_rvs_complex [cytoplasm] | several | - | - | -
r_1214_3_fwd_complex_formation | YDR046C_folding [cell envelope] -> r_1214_3_fwd_complex [cytoplasm] | several | - | - | -
r_1214_3_rvs_complex_formation | YDR046C_folding [cell envelope] -> r_1214_3_rvs_complex [cytoplasm] | several | - | - | -
r_1215_3_fwd_complex_formation | YDR046C_folding [cell envelope] -> r_1215_3_fwd_complex [cytoplasm] | several | - | - | -
r_1215_3_rvs_complex_formation | YDR046C_folding [cell envelope] -> r_1215_3_rvs_complex [cytoplasm] | several | - | - | -
r_1218_3_fwd_complex_formation | YDR046C_folding [cell envelope] -> r_1218_3_fwd_complex [cytoplasm] | several | - | - | -
r_1218_3_rvs_complex_formation | YDR046C_folding [cell envelope] -> r_1218_3_rvs_complex [cytoplasm] | several | - | - | -
r_1219_3_fwd_complex_formation | YDR046C_folding [cell envelope] -> r_1219_3_fwd_complex [cytoplasm] | several | - | - | -
r_1219_3_rvs_complex_formation | YDR046C_folding [cell envelope] -> r_1219_3_rvs_complex [cytoplasm] | several | - | - | -
r_1223_4_fwd_complex_formation | YDR046C_folding [cell envelope] -> r_1223_4_fwd_complex [cytoplasm] | several | - | - | -